AGORA2 Bacteroides fragilis CL07T12C05: Xylene degradation
Organism: Bacteroides fragilis CL07T12C05
3 reactions and 2 genes.

reaction | equation | compartment | EC | gene rule | PMID
HCMODCL: 2-Hydroxy-3-carboxy-6-oxo-7-methylocta-2,4-dienoate carboxy-lyase | 2-Hydroxy-3-carboxy-6-oxo-7-methylocta-2,4-dienoate + H+ <=> 2-Hydroxy-6-oxo-7-methylocta-2,4-dienoate + CO2 | cytosol | - | WP_032496705.1 | -
HMODAH: 2-Hydroxy-6-oxo-7-methylocta-2,4-dienoate acylhydrolase | 2-Hydroxy-6-oxo-7-methylocta-2,4-dienoate + H2O <=> H+ + Isobutyrate, 2-Methylpropanoate + 2-Oxopent-4-enoate | cytosol | - | HMPREF1056_RS09120 | -
HMSALD: 2-hydroxymuconic semi-aldehyde (m-xylene) | Acetate + H+ + 2-Oxopent-4-enoate <=> 2-Hydroxy-6-oxo-hept-2,4-dienoate + H2O | cytosol | - | HMPREF1056_RS09120 | -

Genes: WP_032496705.1, HMPREF1056_RS09120